AGORA2 Lactococcus lactis subsp lactis YF11: Propanoate metabolism
Organism: Lactococcus lactis subsp lactis YF11
4 reactions and 5 genes.
Reactions are grouped by the subsystem they have in other AGORA2 strains.

- Acetoacetate + ATP + CoA → Acetoacetyl-CoA + AMP + Diphosphate in the cytoplasm. Acetoacetyl Coenzyme A:Acetate Coa-Transferase (EC 6.2.1.16), encoded by unknown gene and OUA_RS0108845.
- 2-Oxobutanoate + CoA → Formate + Propanoyl-CoA in the cytoplasm. 2-Oxobutanoate formate lyase (EC 2.3.1.54), encoded by OUA_RS0102905.
- phosphate + Propanoyl-CoA → CoA + Propanoyl phosphate in the cytoplasm. Phosphate acetyltransferase (EC 2.3.1.8), encoded by OUA_RS0108205.
- ADP + Propanoyl phosphate ⇌ ATP + Propionate in the cytoplasm. Propionate kinase (EC 2.7.2.1), encoded by OUA_RS0110340 or OUA_RS0110345.